One subsystem of Model Exported from COBRA Toolbox (emilpaulitz/PCM), a genome-scale metabolic model of an organism or community that the file does not name: 3 reactions and 3 genes.

- O2, oxygen [chloroplast] + 2 H+, proton [chloroplast] + 2 Reduced ferredoxin [chloroplast] + [GP0401] PG(18:1(9Z)/16:1(3E)), prokaryotic [chloroplastMembrane] => 2 H2O, water [chloroplast] + 2 Oxidized ferredoxin [chloroplast] + [GP0401] PG(18:2(9Z,12Z)/16:1(3E)), prokaryotic [chloroplastMembrane]. omega-6 fatty acid desaturase, chloroplastic (EC 1.14.19.23), encoded by LOC4345686.
- H2O, water [chloroplast] + [GP0501] PGP(18:1(9Z)/16:0), prokaryotic [chloroplastMembrane] => Orthophosphate [chloroplast] + [GP0401] PG(18:1(9Z)/16:0), prokaryotic [chloroplastMembrane]. phosphatidylglycerol-phosphate phosphatase (EC 3.1.3.27), no gene assigned.
- O2, oxygen [chloroplast] + 2 H+, proton [chloroplast] + 2 Reduced ferredoxin [chloroplast] + [GP0401] PG(18:2(9Z,12Z)/16:1(3E)), prokaryotic [chloroplastMembrane] => 2 H2O, water [chloroplast] + 2 Oxidized ferredoxin [chloroplast] + [GP0401] PG(18:3(9Z,12Z,15Z)/16:1(3E)), prokaryotic [chloroplastMembrane]. sn-2 acyl-lipid omega-3 desaturase, chloroplastic (EC 1.14.19.35), encoded by LOC4332500 or lcl_NC_029262.1_prot_XP_015646465.1_3281. PMID 15545277.

Genes: LOC4345686, LOC4332500, lcl_NC_029262.1_prot_XP_015646465.1_3281

Subsystem: phosphatidylglycerol synthesis, chloroplast